# Cardiolipin Biosynthesis CL(16:0/20:3(11Z,14Z,17Z)/18:2(9Z,12Z)/20:3(11Z,14Z,17Z)) (SMP0281594)

Organism: Mus musculus
Category: Metabolite Pathway / Metabolic

## Description
Cardiolipin (CL) is an important component of the inner mitochondrial membrane where it constitutes about 20% of the total lipid composition. It is essential for the optimal function of numerous enzymes that are involved in mitochondrial energy metabolism (Wikipedia). Cardiolipin biosynthesis occurs mainly in the mitochondria, but there also exists an alternative synthesis route for CDP-diacylglycerol that takes place in the endoplasmic reticulum. This second route may supplement this pathway. All membrane-localized enzymes are coloured dark green in the image. First, dihydroxyacetone phosphate (or glycerone phosphate) from glycolysis is used by the cytosolic enzyme glycerol-3-phosphate dehydrogenase [NAD(+)] to synthesize sn-glycerol 3-phosphate. Second, the mitochondrial outer membrane enzyme glycerol-3-phosphate acyltransferase esterifies an acyl-group to the sn-1 position of sn-glycerol 3-phosphate to form 1-acyl-sn-glycerol 3-phosphate (lysophosphatidic acid or LPA). Third, the enzyme 1-acyl-sn-glycerol-3-phosphate acyltransferase converts LPA into phosphatidic acid (PA or 1,2-diacyl-sn-glycerol 3-phosphate) by esterifying an acyl-group to the sn-2 position of the glycerol backbone. PA is then transferred to the inner mitochondrial membrane to continue cardiolipin synthesis. Fourth, magnesium-dependent phosphatidate cytidylyltransferase catalyzes the conversion of PA into CDP-diacylglycerol. Fifth, CDP-diacylglycerol--glycerol-3-phosphate 3-phosphatidyltransferase synthesizes phosphatidylglycerophosphate (PGP). Sixth, phosphatidylglycerophosphatase and protein-tyrosine phosphatase dephosphorylates PGP to form phosphatidylglycerol (PG). Last, cardiolipin synthase catalyzes the synthesis of cardiolipin by transferring a phosphatidyl group from a second CDP-diacylglycerol to PG. It requires a divalent metal cation cofactor.

## Proteins
Glycerol-3-phosphate dehydrogenase [NAD(+)], cytoplasmic (Gpd1, P13707); Glycerol-3-phosphate dehydrogenase [NAD(+)], cytoplasmic (Gpd1, Q5DTS5); 1-Acyl-sn-glycerol-3-phosphate acyltransferase epsilon (Agpat5, Q9D1E8); 1-acyl-sn-glycerol-3-phosphate acyltransferase epsilon (Agpat5, Q8CGN6); Phosphatidate cytidylyltransferase 2 (Cds2, Q99L43); Phosphatidate cytidylyltransferase 2 (Cds2, Q6NSU1); CDP-diacylglycerol--glycerol-3-phosphate 3-phosphatidyltransferase, mitochondrial (Pgs1, Q8BHF7); CDP-diacylglycerol--glycerol-3-phosphate 3-phosphatidyltransferase, mitochondrial (Pgs1, Q8R4R7); Phosphatidylglycerophosphatase and protein-tyrosine phosphatase 1 (Ptpmt1, Q66GT5); Phosphatidylglycerophosphatase and protein-tyrosine phosphatase 1 (Ptpmt1, Q9D622); Glycerol-3-phosphate acyltransferase; Cardiolipin synthase

## Genes in the diagram
Gpam, Crls1

## Metabolites
Coenzyme A; Cytidine monophosphate; Cytidine triphosphate; Dihydroxyacetone phosphate; Eicosatrienoyl-CoA; Glycerol 3-phosphate; Hydrogen Ion; LysoPA(16:0/0:0); NAD; NADH; PG(16:0/16:0); Phosphate; Pyrophosphate; Water

## Reactions among these elements
1. Dihydroxyacetone phosphate + NADH => Glycerol 3-phosphate + NAD; catalyst: Glycerol-3-phosphate dehydrogenase [NAD(+)], cytoplasmic (Gpd1)

## References
PMID 3027100, PMID 3755721, PMID 3015943, PMID 1721057, PMID 16682971, PMID 16141072